One subsystem of 25571 (SBRG/Pseudomonas_putida_GEMs), a genome-scale metabolic model of an organism or community that the file does not name: 108 reactions and 47 genes.
The model file names no subsystems; reactions are grouped by the subsystem or pathway that their identifiers have in BiGG, VMH, KEGG or MetaCyc, so a group may be only a fragment of its pathway.

1. 3 oxoacyl acyl carrier protein reductase n C40, EC 1.1.1.100
   Acetoacetyl-ACP + H+ + Nicotinamide adenine dinucleotide phosphate - reduced <=> (3R)-3-Hydroxyacyl-[acyl-carrier protein] + Nicotinamide adenine dinucleotide phosphate  (cytosol)
   Genes: PP_1914

2. 3 hydroxyacyl acyl carrier protein dehydratase n C40, EC 4.2.1.58
   (3R)-3-Hydroxyacyl-[acyl-carrier protein] => But-2-enoyl-[acyl-carrier protein] + H2O  (cytosol)
   Genes: PP_1602

3. enoyl acyl carrier protein reductase NADPH n C40, EC 1.3.1.10
   But-2-enoyl-[acyl-carrier protein] + H+ + Nicotinamide adenine dinucleotide phosphate - reduced => Butyryl-ACP (n-C4:0ACP) + Nicotinamide adenine dinucleotide phosphate  (cytosol)
   MetaNetX MNXR97864

4. 3 oxoacyl acyl carrier protein synthase n C60, EC 2.3.1.41
   Butyryl-ACP (n-C4:0ACP) + H+ + Malonyl-[acyl-carrier protein] => 3-Oxohexanoyl-[acyl-carrier protein] + Acyl carrier protein + CO2  (cytosol)
   Genes: PP_1916 or PP_4175
   MetaNetX MNXR94963

5. 3 oxoacyl acyl carrier protein reductase n C60, EC 1.1.1.100
   3-Oxohexanoyl-[acyl-carrier protein] + H+ + Nicotinamide adenine dinucleotide phosphate - reduced <=> (R)-3-Hydroxyhexanoyl-[acyl-carrier protein] + Nicotinamide adenine dinucleotide phosphate  (cytosol)
   Genes: PP_1914

6. 3 hydroxyacyl acyl carrier protein dehydratase n C60, EC 4.2.1.58
   (R)-3-Hydroxyhexanoyl-[acyl-carrier protein] => H2O + Trans-Hex-2-enoyl-[acyl-carrier protein]  (cytosol)
   Genes: PP_1602

7. enoyl acyl carrier protein reductase NADPH n C60, EC 1.3.1.10
   H+ + Nicotinamide adenine dinucleotide phosphate - reduced + Trans-Hex-2-enoyl-[acyl-carrier protein] => Hexanoyl-ACP (n-C6:0ACP) + Nicotinamide adenine dinucleotide phosphate  (cytosol)
   MetaNetX MNXR97866

8. 3 oxoacyl acyl carrier protein synthase n C80, EC 2.3.1.41
   H+ + Hexanoyl-ACP (n-C6:0ACP) + Malonyl-[acyl-carrier protein] => 3-Oxooctanoyl-[acyl-carrier protein] + Acyl carrier protein + CO2  (cytosol)
   Genes: PP_1916 or PP_4175
   MetaNetX MNXR94964

9. 3 oxoacyl acyl carrier protein reductase n C80, EC 1.1.1.100
   3-Oxooctanoyl-[acyl-carrier protein] + H+ + Nicotinamide adenine dinucleotide phosphate - reduced <=> (R)-3-Hydroxyoctanoyl-[acyl-carrier protein] + Nicotinamide adenine dinucleotide phosphate  (cytosol)
   Genes: PP_1914

10. 3 hydroxyacyl acyl carrier protein dehydratase n C80, EC 4.2.1.58
   (R)-3-Hydroxyoctanoyl-[acyl-carrier protein] => H2O + Trans-Oct-2-enoyl-[acyl-carrier protein]  (cytosol)
   Genes: PP_1602

11. enoyl acyl carrier protein reductase NADPH n C80, EC 1.3.1.10
   H+ + Nicotinamide adenine dinucleotide phosphate - reduced + Trans-Oct-2-enoyl-[acyl-carrier protein] => Nicotinamide adenine dinucleotide phosphate + Octanoyl-ACP (n-C8:0ACP)  (cytosol)
   MetaNetX MNXR97868

12. 3 oxoacyl acyl carrier protein synthase n C100, EC 2.3.1.41
   H+ + Malonyl-[acyl-carrier protein] + Octanoyl-ACP (n-C8:0ACP) => 3-Oxodecanoyl-[acyl-carrier protein] + Acyl carrier protein + CO2  (cytosol)
   Genes: PP_1916 or PP_4175
   MetaNetX MNXR94954

13. 3 oxoacyl acyl carrier protein reductase n C100, EC 1.1.1.100
   3-Oxodecanoyl-[acyl-carrier protein] + H+ + Nicotinamide adenine dinucleotide phosphate - reduced <=> (R)-3-Hydroxydecanoyl-[acyl-carrier protein] + Nicotinamide adenine dinucleotide phosphate  (cytosol)
   Genes: PP_1914

14. 3 hydroxyacyl acyl carrier protein dehydratase n C100, EC 4.2.1.60
   (R)-3-Hydroxydecanoyl-[acyl-carrier protein] => H2O + Trans-Dec-2-enoyl-[acyl-carrier protein]  (cytosol)
   Genes: PP_1602

15. enoyl acyl carrier protein reductase NADPH n C100, EC 1.3.1.10
   H+ + Nicotinamide adenine dinucleotide phosphate - reduced + Trans-Dec-2-enoyl-[acyl-carrier protein] => Decanoyl-ACP (n-C10:0ACP) + Nicotinamide adenine dinucleotide phosphate  (cytosol)
   MetaNetX MNXR97846

16. 3 oxoacyl acyl carrier protein synthase n C120, EC 2.3.1.41
   Decanoyl-ACP (n-C10:0ACP) + H+ + Malonyl-[acyl-carrier protein] => 3-Oxododecanoyl-[acyl-carrier protein] + Acyl carrier protein + CO2  (cytosol)
   Genes: PP_1916 or PP_4175
   MetaNetX MNXR94955

17. 3 oxoacyl acyl carrier protein reductase n C120, EC 1.1.1.100
   3-Oxododecanoyl-[acyl-carrier protein] + H+ + Nicotinamide adenine dinucleotide phosphate - reduced <=> (R)-3-Hydroxydodecanoyl-[acyl-carrier protein] + Nicotinamide adenine dinucleotide phosphate  (cytosol)
   Genes: PP_1914

18. 3 hydroxyacyl acyl carrier protein dehydratase n C120, EC 4.2.1.61
   (R)-3-Hydroxydodecanoyl-[acyl-carrier protein] => H2O + Trans-Dodec-2-enoyl-[acyl-carrier protein]  (cytosol)
   Genes: PP_1602

19. enoyl acyl carrier protein reductase NADPH n C120, EC 1.3.1.10
   H+ + Nicotinamide adenine dinucleotide phosphate - reduced + Trans-Dodec-2-enoyl-[acyl-carrier protein] => Dodecanoyl-ACP (n-C12:0ACP) + Nicotinamide adenine dinucleotide phosphate  (cytosol)
   MetaNetX MNXR97848

20. 3 oxoacyl acyl carrier protein synthase n C140, EC 2.3.1.41
   Dodecanoyl-ACP (n-C12:0ACP) + H+ + Malonyl-[acyl-carrier protein] => 3-Oxotetradecanoyl-[acyl-carrier protein] + Acyl carrier protein + CO2  (cytosol)
   Genes: PP_1916 or PP_4175
   MetaNetX MNXR94957

21. 3 oxoacyl acyl carrier protein reductase n C140, EC 1.1.1.100
   3-Oxotetradecanoyl-[acyl-carrier protein] + H+ + Nicotinamide adenine dinucleotide phosphate - reduced <=> (R)-3-Hydroxytetradecanoyl-[acyl-carrier protein] + Nicotinamide adenine dinucleotide phosphate  (cytosol)
   Genes: PP_1914

22. 3 hydroxyacyl acyl carrier protein dehydratase n C140, EC 4.2.1.61
   (R)-3-Hydroxytetradecanoyl-[acyl-carrier protein] => H2O + Trans-Tetradec-2-enoyl-[acyl-carrier protein]  (cytosol)
   Genes: PP_1602

23. enoyl acyl carrier protein reductase NADPH n C140, EC 1.3.1.10
   H+ + Nicotinamide adenine dinucleotide phosphate - reduced + Trans-Tetradec-2-enoyl-[acyl-carrier protein] => Myristoyl-ACP (n-C14:0ACP) + Nicotinamide adenine dinucleotide phosphate  (cytosol)
   MetaNetX MNXR97852

24. 3 oxoacyl acyl carrier protein synthase n C160, EC 2.3.1.41
   H+ + Malonyl-[acyl-carrier protein] + Myristoyl-ACP (n-C14:0ACP) => 3-Oxohexadecanoyl-[acyl-carrier protein] + Acyl carrier protein + CO2  (cytosol)
   Genes: PP_1916 or PP_4175
   MetaNetX MNXR94959

25. 3 oxoacyl acyl carrier protein reductase n C160, EC 1.1.1.100
   3-Oxohexadecanoyl-[acyl-carrier protein] + H+ + Nicotinamide adenine dinucleotide phosphate - reduced <=> R-3-hydroxypalmitoyl-[acyl-carrier protein] + Nicotinamide adenine dinucleotide phosphate  (cytosol)
   Genes: PP_1914

26. 3 hydroxyacyl acyl carrier protein dehydratase n C160, EC 4.2.1.61
   R-3-hydroxypalmitoyl-[acyl-carrier protein] => H2O + Trans-Hexadec-2-enoyl-[acyl-carrier protein]  (cytosol)
   Genes: PP_1602

27. enoyl acyl carrier protein reductase NADPH n C160, EC 1.3.1.10
   H+ + Nicotinamide adenine dinucleotide phosphate - reduced + Trans-Hexadec-2-enoyl-[acyl-carrier protein] => Nicotinamide adenine dinucleotide phosphate + Palmitoyl-ACP (n-C16:0ACP)  (cytosol)
   MetaNetX MNXR97856

28. 3 oxoacyl acyl carrier protein synthase n C180, EC 2.3.1.41
   H+ + Malonyl-[acyl-carrier protein] + Palmitoyl-ACP (n-C16:0ACP) => 3-Oxooctadecanoyl-[acyl-carrier protein] + Acyl carrier protein + CO2  (cytosol)
   Genes: PP_4175
   MetaNetX MNXR94961

29. 3 oxoacyl acyl carrier protein reductase n C180, EC 1.1.1.100
   3-Oxooctadecanoyl-[acyl-carrier protein] + H+ + Nicotinamide adenine dinucleotide phosphate - reduced <=> (R)-3-Hydroxyoctadecanoyl-[acyl-carrier protein] + Nicotinamide adenine dinucleotide phosphate  (cytosol)
   Genes: PP_1914

30. 3 hydroxyacyl acyl carrier protein dehydratase n C180, EC 4.2.1.61
   (R)-3-Hydroxyoctadecanoyl-[acyl-carrier protein] => H2O + Trans-octadec-2-enoyl-[acyl-carrier protein]  (cytosol)
   Genes: PP_1602

31. enoyl acyl carrier protein reductase NADPH n C180, EC 1.3.1.10
   H+ + Nicotinamide adenine dinucleotide phosphate - reduced + Trans-octadec-2-enoyl-[acyl-carrier protein] => Nicotinamide adenine dinucleotide phosphate + Octadecanoyl-ACP (n-C18:0ACP)  (cytosol)
   MetaNetX MNXR97860

32. fatty acyl ACP hydrolase, EC 3.1.2.14
   H2O + Palmitoyl-ACP (n-C16:0ACP) => Acyl carrier protein + H+ + Hexadecanoate (n-C16:0)  (cytosol)
   Genes: PP_0922
   MetaNetX MNXR99097

33. fatty acyl ACP hydrolase, EC 3.1.2.14
   H2O + Myristoyl-ACP (n-C14:0ACP) => Acyl carrier protein + H+ + Tetradecanoate (n-C14:0)  (cytosol)
   Genes: PP_0922
   MetaNetX MNXR99089

34. fatty acyl ACP hydrolase, EC 3.1.2.14
   Dodecanoyl-ACP (n-C12:0ACP) + H2O => Acyl carrier protein + Dodecanoate (n-C12:0) + H+  (cytosol)
   Genes: PP_0922
   MetaNetX MNXR99087

35. fatty acyl ACP hydrolase, EC 3.1.2.14
   Decanoyl-ACP (n-C10:0ACP) + H2O => Acyl carrier protein + Decanoate (n-C10:0) + H+  (cytosol)
   Genes: PP_0922
   MetaNetX MNXR99086

36. trans 2 decenoyl ACP isomerase
   Trans-Dec-2-enoyl-[acyl-carrier protein] <=> Cis-dec-3-enoyl-[acyl-carrier protein] (n-C10:1)  (cytosol)
   Genes: fabA [PP_4174]
   MetaNetX MNXR104659

37. 3 oxoacyl acyl carrier protein synthase n C121, EC 2.3.1.41
   Cis-dec-3-enoyl-[acyl-carrier protein] (n-C10:1) + H+ + Malonyl-[acyl-carrier protein] => 3-oxo-cis-dodec-5-enoyl-[acyl-carrier protein] + Acyl carrier protein + CO2  (cytosol)
   Genes: PP_4175
   MetaNetX MNXR94956

38. 3 oxoacyl acyl carrier protein reductase n C121, EC 1.1.1.100
   3-oxo-cis-dodec-5-enoyl-[acyl-carrier protein] + H+ + Nicotinamide adenine dinucleotide phosphate - reduced => (R)-3-hydroxy-cis-dodec-5-enoyl-[acyl-carrier protein] + Nicotinamide adenine dinucleotide phosphate  (cytosol)
   Genes: PP_1914

39. 3 hydroxyacyl acyl carrier protein dehydratase n C121, EC 4.2.1.61
   (R)-3-hydroxy-cis-dodec-5-enoyl-[acyl-carrier protein] => H2O + Trans-3-cis-5-dodecenoyl-[acyl-carrier protein]  (cytosol)
   Genes: PP_1602

40. enoyl acyl carrier protein reductase NADPH n C121, EC 1.3.1.10
   H+ + Nicotinamide adenine dinucleotide phosphate - reduced + Trans-3-cis-5-dodecenoyl-[acyl-carrier protein] => Cis-dodec-5-enoyl-[acyl-carrier protein] (n-C12:1) + Nicotinamide adenine dinucleotide phosphate  (cytosol)
   MetaNetX MNXR97850

41. 3 oxoacyl acyl carrier protein synthase n C141, EC 2.3.1.41
   Cis-dodec-5-enoyl-[acyl-carrier protein] (n-C12:1) + H+ + Malonyl-[acyl-carrier protein] => 3-oxo-cis-myristol-7-eoyl-[acyl-carrier protein] + Acyl carrier protein + CO2  (cytosol)
   Genes: PP_4175
   MetaNetX MNXR94958

42. 3 oxoacyl acyl carrier protein reductase n C141, EC 1.1.1.100
   3-oxo-cis-myristol-7-eoyl-[acyl-carrier protein] + H+ + Nicotinamide adenine dinucleotide phosphate - reduced => (R)-3-hydroxy-cis-myristol-7-eoyl-[acyl-carrier protein] + Nicotinamide adenine dinucleotide phosphate  (cytosol)
   Genes: PP_1914

43. 3 hydroxyacyl acyl carrier protein dehydratase n C141, EC 4.2.1.61
   (R)-3-hydroxy-cis-myristol-7-eoyl-[acyl-carrier protein] => H2O + Trans-3-cis-7-myristoleoyl-[acyl-carrier protein]  (cytosol)
   Genes: PP_1602

44. enoyl acyl carrier protein reductase NADPH n C141, EC 1.3.1.10
   H+ + Nicotinamide adenine dinucleotide phosphate - reduced + Trans-3-cis-7-myristoleoyl-[acyl-carrier protein] => Nicotinamide adenine dinucleotide phosphate + Cis-tetradec-7-enoyl-[acyl-carrier protein] (n-C14:1)  (cytosol)
   MetaNetX MNXR97854

45. 3 oxoacyl acyl carrier protein synthase n C161, EC 2.3.1.41
   H+ + Malonyl-[acyl-carrier protein] + Cis-tetradec-7-enoyl-[acyl-carrier protein] (n-C14:1) => 3-oxo-cis-palm-9-eoyl-[acyl-carrier protein] + Acyl carrier protein + CO2  (cytosol)
   Genes: PP_4175
   MetaNetX MNXR94960

46. 3 oxoacyl acyl carrier protein reductase n C161, EC 1.1.1.100
   3-oxo-cis-palm-9-eoyl-[acyl-carrier protein] + H+ + Nicotinamide adenine dinucleotide phosphate - reduced => (R)-3-hydroxy-cis-palm-9-eoyl-[acyl-carrier protein] + Nicotinamide adenine dinucleotide phosphate  (cytosol)
   Genes: PP_1914

47. 3 hydroxyacyl acyl carrier protein dehydratase n C161, EC 4.2.1.61
   (R)-3-hydroxy-cis-palm-9-eoyl-[acyl-carrier protein] => H2O + Trans-3-cis-9-palmitoleoyl-[acyl-carrier protein]  (cytosol)
   Genes: PP_1602

48. enoyl acyl carrier protein reductase NADPH n C161, EC 1.3.1.10
   H+ + Nicotinamide adenine dinucleotide phosphate - reduced + Trans-3-cis-9-palmitoleoyl-[acyl-carrier protein] => Cis-hexadec-9-enoyl-[acyl-carrier protein] (n-C16:1) + Nicotinamide adenine dinucleotide phosphate  (cytosol)
   MetaNetX MNXR97858

49. 3 oxoacyl acyl carrier protein synthase n C181, EC 2.3.1.41
   H+ + Cis-hexadec-9-enoyl-[acyl-carrier protein] (n-C16:1) + Malonyl-[acyl-carrier protein] => 3-oxo-cis-vacc-11-enoyl-[acyl-carrier protein] + Acyl carrier protein + CO2  (cytosol)
   Genes: PP_4175
   MetaNetX MNXR94962

50. 3 oxoacyl acyl carrier protein reductase n C181, EC 1.1.1.100
   3-oxo-cis-vacc-11-enoyl-[acyl-carrier protein] + H+ + Nicotinamide adenine dinucleotide phosphate - reduced => (R)-3-hydroxy-cis-vacc-11-enoyl-[acyl-carrier protein] + Nicotinamide adenine dinucleotide phosphate  (cytosol)
   Genes: PP_1914

51. 3 hydroxyacyl acyl carrier protein dehydratase n C181, EC 4.2.1.61
   (R)-3-hydroxy-cis-vacc-11-enoyl-[acyl-carrier protein] => H2O + Trans-3-cis-11-vacceoyl-[acyl-carrier protein]  (cytosol)
   Genes: PP_1602

52. enoyl acyl carrier protein reductase NADPH n C181, EC 1.3.1.10
   H+ + Nicotinamide adenine dinucleotide phosphate - reduced + Trans-3-cis-11-vacceoyl-[acyl-carrier protein] => Nicotinamide adenine dinucleotide phosphate + Cis-octadec-11-enoyl-[acyl-carrier protein] (n-C18:1)  (cytosol)
   MetaNetX MNXR97862

53. Enoyl-[acyl-carrier-protein] reductase (NADH) (n-C18:1), EC 1.3.1.9
   H+ + Nicotinamide adenine dinucleotide - reduced + Trans-3-cis-11-vacceoyl-[acyl-carrier protein] => Nicotinamide adenine dinucleotide + Cis-octadec-11-enoyl-[acyl-carrier protein] (n-C18:1)  (cytosol)
   Genes: 31800_02152

54. fatty acyl ACP hydrolase, EC 3.1.2.14
   H2O + Cis-hexadec-9-enoyl-[acyl-carrier protein] (n-C16:1) => Acyl carrier protein + H+ + Hexadecenoate (n-C16:1)  (cytosol)
   Genes: PP_0922
   MetaNetX MNXR99103

55. fatty acyl ACP hydrolase, EC 3.1.2.14
   H2O + Cis-tetradec-7-enoyl-[acyl-carrier protein] (n-C14:1) => Acyl carrier protein + H+ + Tetradecenoate (n-C14:1)  (cytosol)
   Genes: PP_0922
   MetaNetX MNXR99093

56. Enoyl-[acyl-carrier-protein] reductase (NADH) (n-C12:1), EC 1.3.1.9
   H+ + Nicotinamide adenine dinucleotide - reduced + Trans-3-cis-5-dodecenoyl-[acyl-carrier protein] => Cis-dodec-5-enoyl-[acyl-carrier protein] (n-C12:1) + Nicotinamide adenine dinucleotide  (cytosol)
   Genes: PP_4635
   MetaNetX MNXR97849

57. fatty acyl ACP hydrolase, EC 3.1.2.14
   H2O + Octanoyl-ACP (n-C8:0ACP) => Acyl carrier protein + H+ + Octanoate (n-C8:0)  (cytosol)
   Genes: PP_0922
   MetaNetX MNXR99125

58. Enoyl-[acyl-carrier-protein] reductase (NADH) (n-C8:0), EC 2.3.1.-
   H+ + Nicotinamide adenine dinucleotide - reduced + Trans-Oct-2-enoyl-[acyl-carrier protein] => Nicotinamide adenine dinucleotide + Octanoyl-ACP (n-C8:0ACP)  (cytosol)
   Genes: 31800_00669

59. D alanine D alanine ligase reversible, EC 6.3.2.4
   2 D-Alanine + ATP <=> ADP + D-Alanyl-D-alanine + H+ + Phosphate  (cytosol)
   Genes: PP_1339

60. UDP N acetylmuramoyl L alanyl D glutamyl meso 2 6 diaminopimeloyl D alanyl D alanine synthetase, EC 6.3.2.15
   D-Alanyl-D-alanine + ATP + UDP-N-acetylmuramoyl-L-alanyl-D-gamma-glutamyl-meso-2,6-diaminopimelate => ADP + H+ + Phosphate + UDP-N-acetylmuramoyl-L-alanyl-D-glutamyl-meso-2,6-diaminopimeloyl-D-alanyl-D-alanine  (cytosol)
   Genes: PP_1333
   MetaNetX MNXR105094

61. phospho N acetylmuramoyl pentapeptide transferase meso 2 6 diaminopimelate, EC 2.7.8.13
   Undecaprenyl phosphate + UDP-N-acetylmuramoyl-L-alanyl-D-glutamyl-meso-2,6-diaminopimeloyl-D-alanyl-D-alanine => Undecaprenyl-diphospho-N-acetylmuramoyl-L-alanyl-D-glutamyl-meso-2,6-diaminopimeloyl-D-alanyl-D-alanine + UMP  (cytosol)
   Genes: PP_1334

62. UDP N acetylglucosamine N acetylmuramyl pentapeptide pyrophosphoryl undecaprenol N acetylglucosamine transferase, EC 2.4.1.227
   UDP-N-acetyl-D-glucosamine + Undecaprenyl-diphospho-N-acetylmuramoyl-L-alanyl-D-glutamyl-meso-2,6-diaminopimeloyl-D-alanyl-D-alanine => H+ + Undecaprenyl-diphospho-N-acetylmuramoyl-(N-acetylglucosamine)-L-ala-D-glu-meso-2,6-diaminopimeloyl-D-ala-D-ala + UDP  (cytosol)
   Genes: PP_1337

63. Ethanolamine ammonia lyase, EC 4.3.1.7
   Ethanolamine => Acetaldehyde + Ammonium  (cytosol)
   Genes: 12633_00624

64. fatty acid CoA ligase decanoate transport via vectoral Co A coupling, EC 6.2.1.3
   ATP [cytosol] + Coenzyme A [cytosol] + Decanoate (n-C10:0) [compartment p] + H+ [compartment p] => AMP [cytosol] + Decanoyl-CoA (n-C10:0CoA) [cytosol] + H+ [cytosol] + Diphosphate [cytosol]
   Genes: PP_4549 or PP_4550 or PP_2213
   MetaNetX MNXR99142

65. fatty acid CoA thioesterase decanoate, EC 3.1.2.2
   Decanoyl-CoA (n-C10:0CoA) + H2O => Coenzyme A + Decanoate (n-C10:0) + H+  (cytosol)
   Genes: PP_4762
   MetaNetX MNXR99127

66. fatty acid CoA ligase dodecanoate transport via vectoral Co A coupling, EC 6.2.1.3
   ATP [cytosol] + Coenzyme A [cytosol] + Dodecanoate (n-C12:0) [compartment p] + H+ [compartment p] => AMP [cytosol] + Dodecanoyl-CoA (n-C12:0CoA) [cytosol] + H+ [cytosol] + Diphosphate [cytosol]
   Genes: PP_4549 or PP_4550 or PP_2213
   MetaNetX MNXR99144

67. fatty acid CoA thioesterase dodecanoate, EC 3.1.2.2
   Dodecanoyl-CoA (n-C12:0CoA) + H2O => Coenzyme A + Dodecanoate (n-C12:0) + H+  (cytosol)
   Genes: PP_4762
   MetaNetX MNXR99128

68. fatty acid CoA ligase tetradecanoate transport via vectoral Co A coupling, EC 6.2.1.3
   ATP [cytosol] + Coenzyme A [cytosol] + H+ [compartment p] + Tetradecanoate (n-C14:0) [compartment p] => AMP [cytosol] + H+ [cytosol] + Diphosphate [cytosol] + Tetradecanoyl-CoA (n-C14:0CoA) [cytosol]
   Genes: PP_4549 or PP_4550 or PP_2213
   MetaNetX MNXR99147

69. fatty acid CoA thioesterase tetradecanoate, EC 3.1.2.2
   H2O + Tetradecanoyl-CoA (n-C14:0CoA) => Coenzyme A + H+ + Tetradecanoate (n-C14:0)  (cytosol)
   Genes: PP_4762
   MetaNetX MNXR99129

70. fatty acid CoA ligase tetradecenoate transport via vectoral Co A coupling, EC 6.2.1.3
   ATP [cytosol] + Coenzyme A [cytosol] + H+ [compartment p] + Tetradecenoate (n-C14:1) [compartment p] => AMP [cytosol] + H+ [cytosol] + Diphosphate [cytosol] + Tetradecenoyl-CoA (n-C14:1CoA) [cytosol]
   Genes: PP_4549 or PP_4550 or PP_2213
   MetaNetX MNXR99149

71. fatty acid CoA thioesterase tetradecenoate
   H2O + Tetradecenoyl-CoA (n-C14:1CoA) => Coenzyme A + H+ + Tetradecenoate (n-C14:1)  (cytosol)
   Genes: PP_4762
   MetaNetX MNXR99130

72. fatty acid CoA ligase hexadecanoate transport via vectoral Co A coupling, EC 6.2.1.3
   ATP [cytosol] + Coenzyme A [cytosol] + H+ [compartment p] + Hexadecanoate (n-C16:0) [compartment p] => AMP [cytosol] + H+ [cytosol] + Palmitoyl-CoA (n-C16:0CoA) [cytosol] + Diphosphate [cytosol]
   Genes: PP_4549 or PP_4550 or PP_2213

73. fatty acid CoA thioesterase hexadecanoate, EC 3.1.2.2, 3.1.2.22
   H2O + Palmitoyl-CoA (n-C16:0CoA) => Coenzyme A + H+ + Hexadecanoate (n-C16:0)  (cytosol)
   Genes: PP_0418 or PP_4762

74. fatty acid CoA ligase hexadecenoate transport via vectoral Co A coupling, EC 6.2.1.3
   ATP [cytosol] + Coenzyme A [cytosol] + H+ [compartment p] + Hexadecenoate (n-C16:1) [compartment p] => AMP [cytosol] + H+ [cytosol] + Hexadecenoyl-CoA (n-C16:1CoA) [cytosol] + Diphosphate [cytosol]
   Genes: PP_4549 or PP_4550 or PP_2213
   MetaNetX MNXR99158

75. fatty acid CoA thioesterase hexadecenoate
   H2O + Hexadecenoyl-CoA (n-C16:1CoA) => Coenzyme A + H+ + Hexadecenoate (n-C16:1)  (cytosol)
   Genes: PP_4762
   MetaNetX MNXR99132

76. fatty acid CoA ligase octadecanoate transport via vectoral Co A coupling, EC 6.2.1.3
   ATP [cytosol] + Coenzyme A [cytosol] + H+ [compartment p] + Octadecanoate (n-C18:0) [compartment p] => AMP [cytosol] + H+ [cytosol] + Diphosphate [cytosol] + Stearoyl-CoA (n-C18:0CoA) [cytosol]
   Genes: PP_4549 or PP_4550 or PP_2213

77. fatty acid CoA thioesterase octadecanoate, EC 3.1.2.2
   H2O + Stearoyl-CoA (n-C18:0CoA) => Coenzyme A + H+ + Octadecanoate (n-C18:0)  (cytosol)
   Genes: PP_4762

78. fatty acid CoA ligase octadecenoate transport via vectoral Co A coupling, EC 6.2.1.3
   ATP [cytosol] + Coenzyme A [cytosol] + H+ [compartment p] + Octadecenoate (n-C18:1) [compartment p] => AMP [cytosol] + H+ [cytosol] + Octadecenoyl-CoA (n-C18:1CoA) [cytosol] + Diphosphate [cytosol]
   Genes: PP_4549 or PP_4550 or PP_2213
   MetaNetX MNXR99173

79. fatty acid CoA thioesterase octadecenoate
   H2O + Octadecenoyl-CoA (n-C18:1CoA) => Coenzyme A + H+ + Octadecenoate (n-C18:1)  (cytosol)
   Genes: PP_4762
   MetaNetX MNXR99134

80. fatty acid CoA ligase hexanoate transport via vectoral Co A coupling, EC 6.2.1.3
   ATP [cytosol] + Coenzyme A [cytosol] + H+ [compartment p] + Hexanoate (n-C6:0) [compartment p] => AMP [cytosol] + H+ [cytosol] + Hexanoyl-CoA (n-C6:0CoA) [cytosol] + Diphosphate [cytosol]
   Genes: PP_4549 or PP_4550 or PP_2213
   MetaNetX MNXR99204

81. fatty acid CoA thioesterase hexanoate
   H2O + Hexanoyl-CoA (n-C6:0CoA) => Coenzyme A + H+ + Hexanoate (n-C6:0)  (cytosol)
   Genes: PP_4762
   MetaNetX MNXR99139

82. fatty acid CoA ligase octanoate transport via vectoral Co A coupling, EC 6.2.1.3
   ATP [cytosol] + Coenzyme A [cytosol] + H+ [compartment p] + Octanoate (n-C8:0) [compartment p] => AMP [cytosol] + H+ [cytosol] + Octanoyl-CoA (n-C8:0CoA) [cytosol] + Diphosphate [cytosol]
   Genes: PP_4549 or PP_4550 or PP_2213

83. fatty acid CoA thioesterase octanoate
   H2O + Octanoyl-CoA (n-C8:0CoA) => Coenzyme A + H+ + Octanoate (n-C8:0)  (cytosol)
   Genes: PP_4762

84. glucosamine 1 phosphate N acetyltransferase, EC 2.3.1.157
   Acetyl-CoA + D-Glucosamine 1-phosphate => N-Acetyl-D-glucosamine 1-phosphate + Coenzyme A + H+  (cytosol)
   Genes: PP_5411

85. UDP N acetylglucosamine diphosphorylase, EC 2.7.7.23
   N-Acetyl-D-glucosamine 1-phosphate + H+ + UTP => Diphosphate + UDP-N-acetyl-D-glucosamine  (cytosol)
   Genes: PP_5411

86. UDP N acetylglucosamineundecaprenylphosphate N acetylglucosamine 1 phosphate transferase
   UDP-N-acetyl-D-glucosamine + Undecaprenyl phosphate => UMP + Undecaprenyl diphospho N-acetyl-glucosamine  (cytosol)
   Genes: PP_1804 or 12633_01359

87. UDP N acetylglucosamine 2 epimerase, EC 5.1.3.14
   UDP-N-acetyl-D-glucosamine <=> UDP-N-acetyl-D-mannosamine  (cytosol)
   Genes: 12633_01372

88. UDP-N-acetyl-D-mannosamine oxidoreductase, EC 1.1.1.336
   H2O + 2 Nicotinamide adenine dinucleotide + UDP-N-acetyl-D-mannosamine => 3 H+ + 2 Nicotinamide adenine dinucleotide - reduced + UDP-N-acetyl-D-mannosaminouronate  (cytosol)
   Genes: 12633_01371
   Rhea http://identifiers.org/rhea/25780, http://identifiers.org/rhea/25781

89. UDP N acetylglucosamine 1 carboxyvinyltransferase, EC 2.5.1.7
   Phosphoenolpyruvate + UDP-N-acetyl-D-glucosamine => Phosphate + UDP-N-acetyl-3-O-(1-carboxyvinyl)-D-glucosamine  (cytosol)
   Genes: PP_0964

90. UDP N acetylenolpyruvoylglucosamine reductase, EC 1.1.1.158
   H+ + Nicotinamide adenine dinucleotide phosphate - reduced + UDP-N-acetyl-3-O-(1-carboxyvinyl)-D-glucosamine => Nicotinamide adenine dinucleotide phosphate + UDP-N-acetylmuramate  (cytosol)
   Genes: murB [PP_1904] or PP_3745

91. UDP N acetylmuramoyl L alanine synthetase, EC 6.3.2.8
   L-Alanine + ATP + UDP-N-acetylmuramate => ADP + H+ + Phosphate + UDP-N-acetylmuramoyl-L-alanine  (cytosol)
   Genes: PP_1338 or PP_0547

92. UDP N acetylmuramoyl L alanyl D glutamate synthetase, EC 6.3.2.9
   ATP + D-Glutamate + UDP-N-acetylmuramoyl-L-alanine => ADP + H+ + Phosphate + UDP-N-acetylmuramoyl-L-alanyl-D-glutamate  (cytosol)
   Genes: PP_1335

93. UDP N acetylmuramoyl L alanyl D glutamyl meso 2 6 diaminopimelate synthetase, EC 6.3.2.13
   Meso-2,6-Diaminoheptanedioate + ATP + UDP-N-acetylmuramoyl-L-alanyl-D-glutamate => ADP + H+ + Phosphate + UDP-N-acetylmuramoyl-L-alanyl-D-gamma-glutamyl-meso-2,6-diaminopimelate  (cytosol)
   Genes: PP_1332
   MetaNetX MNXR105013

94. glucose 1 phosphate thymidylyltransferase, EC 2.7.7.24
   DTTP + D-Glucose 1-phosphate + H+ => DTDPglucose + Diphosphate  (cytosol)
   Genes: 12633_01363

95. dTDPglucose 4 6 dehydratase, EC 4.2.1.46
   DTDPglucose => DTDP-4-dehydro-6-deoxy-D-glucose + H2O  (cytosol)
   Genes: 31800_04901

96. dTDP 4 dehydrorhamnose 3 5 epimerase, EC 5.1.3.13
   DTDP-4-dehydro-6-deoxy-D-glucose => DTDP-4-dehydro-6-deoxy-L-mannose  (cytosol)
   Genes: 12633_00288

97. dTDP 4 dehydrorhamnose reductase, EC 1.1.1.133
   DTDP-4-dehydro-6-deoxy-L-mannose + H+ + Nicotinamide adenine dinucleotide phosphate - reduced => DTDP-L-rhamnose + Nicotinamide adenine dinucleotide phosphate  (cytosol)
   Genes: PP_0500 or 31800_04290 or 31800_04904

98. UTP glucose 1 phosphate uridylyltransferase irreversible, EC 2.7.7.9
   D-Glucose 1-phosphate + H+ + UTP => Diphosphate + UDPglucose  (cytosol)
   Genes: PP_3821

99. Undecaprenyl-phosphate glucose phosphotransferase
   Undecaprenyl phosphate + UDPglucose => Undecaprenol-diphosphate-glucose + UMP  (cytosol)
   Genes: 12633_02840

100. glutamine fructose 6 phosphate transaminase, EC 2.6.1.16
   D-Fructose 6-phosphate + L-Glutamine => D-Glucosamine 6-phosphate + L-Glutamate  (cytosol)
   Genes: PP_5409
   MetaNetX MNXR100107

101. phosphoglucosamine mutase, EC 5.4.2.10
   D-Glucosamine 1-phosphate <=> D-Glucosamine 6-phosphate  (cytosol)
   Genes: PP_4716

102. glutamate racemase, EC 5.1.1.3
   D-Glutamate <=> L-Glutamate  (cytosol)
   Genes: 12633_00797
   MetaNetX MNXR115926

103. mannose 1 phosphate guanylyltransferase GDP, EC 2.7.7.22
   GDP + H+ + D-Mannose 1-phosphate => GDP-D-mannose + Phosphate  (cytosol)
   Genes: PP_1277

104. myo inositol 1 phosphatase, EC 3.1.3.25
   H2O + 1D-myo-Inositol 1-phosphate => Myo-Inositol + Phosphate  (cytosol)
   Genes: PP_0838

105. undecaprenyl diphosphatase, EC 3.6.1.27
   H2O + Undecaprenyl diphosphate => H+ + Phosphate + Undecaprenyl phosphate  (cytosol)
   Genes: PP_2862 or 12633_02401
   MetaNetX MNXR105043

106. undecaprenol phosphate galactosephosphotransferase
   Undecaprenyl phosphate + UDPgalactose => Undecaprenyl diphosphate galactose + UMP  (cytosol)
   Genes: PP_1804

107. undecaprenyl diphosphatase periplasm, EC 3.6.1.27
   H2O + Undecaprenyl diphosphate => H+ + Phosphate + Undecaprenyl phosphate  (compartment p)
   Genes: PP_2862

108. CDP glucose 4 6 dehydratase, EC 4.2.1.45
   CDP-glucose => CDP-4-dehydro-6-deoxy-D-glucose + H2O  (cytosol)
   Genes: 12633_03967

Subsystem: Cell Envelope Biosynthesis